Reactions with no subsystem in Eubacterium sp. CAG:252 (part 2 of 2)
Subsystem of 1262887.0 (lanl/friendlyNets), a genome-scale metabolic model of Eubacterium sp. CAG:252. It holds 220 reactions and 127 genes.

106. Lysophospholipase L1 (2-acylglycerophosphoglycerol, n-C14:1) (periplasm) (rxn08812_c0), EC 3.1.1.5
   1-Acyl-sn-glycero-3-phosphoglycerol tetradec-7-enoyl + H2O <-> H+ + Glycerophosphoglycerol + tetradecenoate  (cytosol)
   Genes: CDB67842.1

107. Lysophospholipase L2 (2-acylglycerophosphoglycerol, n-C14:0) (rxn08846_c0), EC 3.1.1.5
   2-Acyl-sn-glycero-3-phosphoglycerol tetradecanoyl + H2O <-> H+ + Glycerophosphoglycerol + Myristic acid  (cytosol)
   Genes: CDB67842.1

108. Lysophospholipase L2 (2-acylglycerophosphoglycerol, n-C18:1) (rxn08851_c0), EC 3.1.1.5
   2-Acyl-sn-glycero-3-phosphoglycerol octadec-11-enoyl + H2O <-> H+ + Glycerophosphoglycerol + octadecenoate  (cytosol)
   Genes: CDB67842.1

109. Lysophospholipase L1 (2-acylglycerophosphoglycerol, n-C14:0) (periplasm) (rxn08811_c0), EC 3.1.1.5
   1-Acyl-sn-glycero-3-phosphoglycerol tetradecanoyl + H2O <-> H+ + Glycerophosphoglycerol + Myristic acid  (cytosol)
   Genes: CDB67842.1

110. Lysophospholipase L1 (2-acylglycerophosphoglycerol, n-C18:1) (periplasm) (rxn08816_c0), EC 3.1.1.5
   1-Acyl-sn-glycero-3-phosphoglycerol octadec-11-enoyl + H2O <-> H+ + Glycerophosphoglycerol + octadecenoate  (cytosol)
   Genes: CDB67842.1

111. Lysophospholipase L2 (2-acylglycerophosphoglycerol, n-C16:1) (rxn08849_c0), EC 3.1.1.5
   2-Acyl-sn-glycero-3-phosphoglycerol hexadec-9-enoyl + H2O <-> H+ + Glycerophosphoglycerol + hexadecenoate  (cytosol)
   Genes: CDB67842.1

112. fatty-acid--CoA ligase (hexadecenoate), peroxisomal (rxn09450_c0)
   ATP + CoA + hexadecenoate -> Hexadecenoyl-CoA + PPi + AMP  (cytosol)
   Genes: CDB69277.1 or CDB67700.1 or CDB69205.1

113. Lysophospholipase L2 (2-acylglycerophosphoethanolamine, n-C16:1) (rxn08842_c0), EC 3.1.1.5
   2-Acyl-sn-glycero-3-phosphoethanolamine hexadec-9-enoyl + H2O <-> H+ + Glycerophosphoethanolamine + hexadecenoate  (cytosol)
   Genes: CDB67842.1

114. Lysophospholipase L1 (2-acylglycerophosphoethanolamine, n-C14:1) (periplasm) (rxn08805_c0), EC 3.1.1.5
   1-Acyl-sn-glycero-3-phosphoethanolamine tetradec-7-enoyl + H2O <-> H+ + Glycerophosphoethanolamine + tetradecenoate  (cytosol)
   Genes: CDB67842.1

115. fatty-acid--CoA ligase (octadecenoate) (rxn09448_c0)
   ATP + CoA + octadecenoate -> Octadecenoyl-CoA + PPi + AMP  (cytosol)
   Genes: CDB69277.1 or CDB67700.1 or CDB69205.1

116. 1-tetradecanoyl-sn-glycerol 3-phosphate O-acyltransferase (n-C14:0) (rxn08084_c0), EC 2.3.1.51
   Myristoyl-ACP + 1-tetradecanoyl-sn-glycerol 3-phosphate + H+ -> ACP + 1,2-ditetradecanoyl-sn-glycerol 3-phosphate  (cytosol)
   Genes: CDB67265.1

117. CDP-diacylglycerol synthetase (n-C14:0) (rxn08307_c0), EC 2.7.7.41
   CTP + 1,2-ditetradecanoyl-sn-glycerol 3-phosphate -> PPi + H+ + CDP-1,2-ditetradecanoylglycerol  (cytosol)
   Genes: CDB68501.1

118. isohexadecanoyl-phosphatidate cytidylyltransferase (rxn10225_c0), EC 2.7.7.41
   1,2-diisohexadecanoyl-sn-glycerol 3-phosphate + CTP -> PPi + H+ + CDP-1,2-diisohexadecanoylglycerol  (cytosol)
   Genes: CDB68501.1

119. 12-methyl-3-hydroxy-tetra-decanoyl-ACP hydro-lyase (rxn05377_c0), EC 4.2.1.0
   12-methyl-3-hydroxy-tetra-decanoyl-ACP <-> 12-methyl-trans-tetra-dec-2-enoyl-ACP + H2O  (cytosol)
   Genes: CDB69139.1

120. Methyltransferase (rxn11944_c0), EC 2.1.1.-
   S-Adenosyl-L-methionine + Tetrahydropteroyltri-L-glutamate -> S-Adenosyl-homocysteine + 5-Methyltetrahydropteroyltri-L-glutamate + H+  (cytosol)
   Genes: CDB68697.1

121. S-adenosyl-L-methionine:(E)-prop-1-ene-1,2,3-tricarboxylate 2'-O-methyltransferase (rxn04016_c0), EC 2.1.1.144
   trans-Aconitate + S-Adenosyl-L-methionine <-> (E)-3-(Methoxycarbonyl)pent-2-enedioate + S-Adenosyl-homocysteine  (cytosol)
   Genes: CDB67959.1

122. CDP-diacylglycerol synthetase (n-C14:1) (rxn08308_c0), EC 2.7.7.41
   1,2-ditetradec-7-enoyl-sn-glycerol 3-phosphate + CTP -> CDP-1,2-ditetradec-7-enoylglycerol + PPi + H+  (cytosol)
   Genes: CDB68501.1

123. O3-acetyl-L-serine:thiosulfate 2-amino-2-carboxyethyltransferase (reducing, L-cysteine-forming) (rxn05733_c0), EC 2.5.1.47, 2.5.1.49
   H2S2O3 + O-Acetyl-L-serine + trdrd -> Acetate + Sulfite + H+ + L-Cysteine + trdox  (cytosol)
   Genes: CDB67930.1

124. 7-methyl-3-hydroxy-octanoyl-ACP hydro-lyase (rxn05390_c0), EC 4.2.1.0
   7-methyl-3-hydroxy-octanoyl-ACP <-> 7-methyl-trans-oct-2-enoyl-ACP + H2O  (cytosol)
   Genes: CDB69139.1

125. NAD kinase (dTTP) (rxn10060_c0), EC 2.7.1.23
   TTP + NAD -> dTDP + NADP + H+  (cytosol)
   Genes: CDB68389.1

126. methionyl aminopeptidase (rxn12638_c0)
   gly-pro-L + H2O -> Glycine + L-Proline  (cytosol)
   Genes: CDB67718.1 or CDB68957.1

127. FACOAL150(anteiso) (rxn05248_c0), EC 6.2.1.3
   fa4 + ATP + CoA -> fa4coa + PPi + AMP  (cytosol)
   Genes: CDB69277.1 or CDB67700.1 or CDB69205.1

128. isotetradecanoyl-phosphatidate cytidylyltransferase (rxn10222_c0), EC 2.7.7.41
   1,2-diisotetradecanoyl-sn-glycerol 3-phosphate + CTP -> PPi + H+ + CDP-1,2-diisotetradecanoylglycerol  (cytosol)
   Genes: CDB68501.1

129. lactate oxidation (rxn08792_c0), EC 1.1.2.3
   L-Lactate + Ubiquinone-8 -> Ubiquinol-8 + Pyruvate  (cytosol)
   Genes: CDB67598.1

130. UTP:pyruvate 2-O-phosphotransferase (rxn00460_c0), EC 2.7.1.40
   UTP + Pyruvate -> UDP + Phosphoenolpyruvate + H+  (cytosol)
   Genes: CDB68448.1

131. pyruvate ferredoxin oxidoreductase (rxn05938_c0), EC 1.2.7.1
   Reducedferredoxin + CO2 + Acetyl-CoA + H+ <-> Oxidizedferredoxin + CoA + Pyruvate  (cytosol)
   Genes: CDB68138.1

132. CTP:pyruvate 2-O-phosphotransferase (rxn00411_c0), EC 2.7.1.40
   Pyruvate + CTP -> Phosphoenolpyruvate + H+ + CDP  (cytosol)
   Genes: CDB68448.1

133. 2-Acetolactate pyruvate-lyase (carboxylating) (rxn02185_c0), EC 2.2.1.6
   Pyruvate + 2-Hydroxyethyl-ThPP -> TPP + ALCTT  (cytosol)

134. (S)-2-Aceto-2-hydroxybutanoate pyruvate-lyase (carboxylating) (rxn03194_c0), EC 2.2.1.6
   2-Oxobutyrate + 2-Hydroxyethyl-ThPP <-> TPP + 2-Aceto-2-hydroxybutanoate  (cytosol)
   Genes: CDB68269.1 and CDB68121.1

135. pyruvate carboxylase (rxn11274_c0)
   H2O + ATP + CO2 + Pyruvate -> ADP + Phosphate + Oxaloacetate + 2 H+  (cytosol)

136. 3-(indol-3-yl)pyruvate:ferredoxin oxidoreductase (decarboxylating,CoA-indole-acetylating) (rxn07193_c0), EC 1.2.7.8
   Indolepyruvate + CoA + Oxidizedferredoxin <-> S-2-(Indol-3-yl)acetyl-CoA + CO2 + Reducedferredoxin  (cytosol)
   Genes: CDB69278.1 or CDB69279.1

137. Undecaprenyl-diphospho-N-acetylmuramoyl-(N-acetylglucosamine)- (rxn03406_c0), EC 6.3.1.2
   Undecaprenyl-diphospho-N-acetylmuramoyl-(N-acetylglucosamine)-L-alanyl-D-glutamyl-L-lysyl-D-alanyl-D-alanine + ATP + NH3 -> Undecaprenyl-diphospho-N-acetylmuramoyl-(N-acetylglucosamine)-L-alanyl-D-glutaminyl-L-lysyl-D-alanyl-D-alanine + ADP + Phosphate + H+  (cytosol)
   Genes: CDB69074.1

138. guanylate kinase (GMP:dATP) (rxn09562_c0)
   GMP + H+ + dATP <-> GDP + dADP  (cytosol)
   Genes: CDB68441.1

139. 6-methyl-3-hydroxy-octanoyl-ACP hydro-lyase (rxn05365_c0), EC 4.2.1.0
   6-methyl-3-hydroxy-octanoyl-ACP <-> 6-methyl-trans-oct-2-enoyl-ACP + H2O  (cytosol)
   Genes: CDB69139.1

140. RNA transcription (rxn13784_c0)
   -> RNA transcription  (cytosol)
   Genes: CDB69266.1 and CDB69508.1 and (CDB67372.1 or CDB69360.1) and CDB68508.1

141. murein D,D-carboxypeptidase (murein5p4p) (periplasm) (rxn08893_c0), EC 3.4.16.4
   two linked disacharide pentapeptide and tetrapeptide murein units (uncrosslinked, middle of chain) + H2O <-> D-Alanine + two linked disacharide tetrapeptide murein units (uncrosslinked, middle of chain)  (cytosol)
   Genes: CDB68408.1 or CDB68299.1 or CDB67923.1 or CDB67820.1 or CDB68964.1

142. murein D,D-carboxypeptidase (murein5px4p) (periplasm) (rxn08890_c0), EC 3.4.16.4
   two disacharide linked murein units, pentapeptide crosslinked tetrapeptide (A2pm->D-ala) (middle of chain) + H2O <-> D-Alanine + two disacharide linked murein units, tetrapeptide corsslinked tetrapeptide (A2pm->D-ala) (middle of chain)  (cytosol)
   Genes: CDB68408.1 or CDB68299.1 or CDB67923.1 or CDB67820.1 or CDB68964.1

143. D-alanine-poly(phosphoribitol) ligase (rxn10191_c0), EC 6.1.1.13
   45 ATP + 45 D-Alanine + Prenol-45n teichoic acid -> 45 PPi + 45 AMP + 90 H+ + Prenol-45n teichoic acid-alanine substituted  (cytosol)

144. stearoyl-lipoteichoic acid synthesis (n=24), unlinked, D-alanine substituted (rxn10318_c0)
   24 ATP + 24 D-Alanine + Stearoyllipoteichoic acid (n=24), linked, unsubstituted -> 24 PPi + 24 AMP + 48 H+ + Stearoyllipoteichoic acid (n=24), linked, D-alanine substituted  (cytosol)

145. murein D,D-endopeptidase (murein4px4p) (periplasm) (rxn08895_c0)
   two disacharide linked murein units, tetrapeptide corsslinked tetrapeptide (A2pm->D-ala) (middle of chain) + H2O <-> two linked disacharide tetrapeptide murein units (uncrosslinked, middle of chain)  (cytosol)
   Genes: CDB68408.1 or CDB68299.1 or CDB67923.1 or CDB67820.1 or CDB68964.1

146. 3-hydroxyacyl-[acyl-carrier-protein] dehydratase (n-C18:1) (rxn07980_c0), EC 4.2.1.61
   (R)-3-hydroxy-cis-vacc-11-enoyl-[acyl-carrier protein] <-> trans-3-cis-11-vacceoyl-[acyl-carrier protein] + H2O  (cytosol)
   Genes: CDB69139.1

147. CDP-diacylglycerol synthetase (n-C12:0) (rxn08306_c0), EC 2.7.7.41
   1,2-didodecanoyl-sn-glycerol 3-phosphate + CTP -> CDP-1,2-didodecanoylglycerol + PPi + H+  (cytosol)
   Genes: CDB68501.1

148. aminopeptidase (rxn12643_c0), EC 3.4.13.18
   Ala-Leu + H2O -> L-Leucine + L-Alanine  (cytosol)
   Genes: CDB67718.1 or CDB68957.1

149. myristoyl-lipoteichoic acid synthesis (n=24), linked, glucose substituted (rxn10299_c0), EC 2.4.1.52
   Myristoyllipoteichoic acid (n=24), linked, unsubstituted + 24 UDP-glucose <-> Myristoyllipoteichoic acid (n=24), linked, glucose substituted + 24 UDP  (cytosol)
   Genes: CDB67619.1

150. FACOAL170(anteiso) (rxn05251_c0), EC 6.2.1.3
   fa12 + ATP + CoA -> fa12coa + PPi + AMP  (cytosol)
   Genes: CDB69277.1 or CDB67700.1 or CDB69205.1

151. Protein biosynthesis (rxn13782_c0)
   -> Protein biosynthesis  (cytosol)
   Genes: (CDB67528.1 and CDB68778.1 and CDB68792.1 and CDB67693.1 and CDB68494.1 and CDB68614.1 and CDB67320.1 and CDB67291.1 and (CDB69151.1 or CDB69096.1) and CDB69511.1 and CDB67319.1 and CDB68948.1 and CDB68048.1 and CDB68446.1 and CDB67735.1 and CDB68949.1 and CDB69265.1 and CDB67591.1 and CDB68311.1 and CDB69097.1 and CDB68807.1 and CDB69497.1 and CDB69356.1 and CDB68613.1 and CDB69218.1 and CDB67998.1 and CDB69502.1 and CDB68794.1 and CDB68306.1 and CDB68516.1 and CDB68811.1 and CDB68152.1 and CDB67813.1 and CDB68602.1 and CDB68305.1 and CDB69418.1 and CDB68813.1) or CDB67203.1 or CDB67245.1

152. polyphosphate kinase (rxn09176_c0), EC 2.7.4.1
   ATP + Phosphate <-> ADP + PPi  (cytosol)
   Genes: CDB68692.1

153. dTDP-6-deoxy-L-mannose:NADP+ 4-oxidoreductase (rxn03269_c0), EC 1.1.1.133
   GDP-L-rhamnose + NADP <-> GDP-4-oxo-L-rhamnose + NADPH + H+  (cytosol)
   Genes: CDB68752.1

154. CDP-diacylglycerol synthetase (n-C16:1) (rxn08310_c0), EC 2.7.7.41
   1,2-dihexadec-9-enoyl-sn-glycerol 3-phosphate + CTP -> PPi + H+ + CDP-1,2-dihexadec-9-enoylglycerol  (cytosol)
   Genes: CDB68501.1

155. anteisopentadecanoyl-phosphatidate cytidylyltransferase (rxn10224_c0), EC 2.7.7.41
   1,2-dianteisopentadecanoyl-sn-glycerol 3-phosphate + CTP -> PPi + H+ + CDP-1,2-dianteisopentadecanoylglycerol  (cytosol)
   Genes: CDB68501.1

156. N-Acetyl-D-glucosamine(anhydrous)N-Acetylmuramyl-tripeptide amidase (rxn08073_c0)
   N-Acetyl-D-glucosamine(anhydrous)N-Acetylmuramyl-tripeptide + H2O <-> L-alanine-D-glutamate-meso-2,6-diaminoheptanedioate + N-Acetyl-D-glucosamine(anhydrous)N-Acetylmuramic acid  (cytosol)
   Genes: CDB67390.1 or CDB67583.1 or CDB67316.1

157. anhydrous-N-Acetylmuramyl-tripeptide amidase (rxn08123_c0)
   1,6-anhydrous-N-Acetylmuramyl-tripeptide + H2O <-> 1,6-anhydrous-N-Acetylmuramate + L-alanine-D-glutamate-meso-2,6-diaminoheptanedioate  (cytosol)
   Genes: CDB67390.1 or CDB67583.1 or CDB67316.1

158. anhydrous-N-Acetylmuramyl-tetrapeptide amidase (rxn08124_c0)
   1,6-anhydrous-N-Acetylmuramyl-tetrapeptide + H2O <-> L-alanine-D-glutamate-meso-2,6-diaminoheptanedioate-D-alanine + 1,6-anhydrous-N-Acetylmuramate  (cytosol)
   Genes: CDB67390.1 or CDB67583.1 or CDB67316.1

159. N-Acetyl-D-glucosamine(anhydrous)N-Acetylmuramyl-tetrapeptide amidase (rxn08076_c0)
   N-Acetyl-D-glucosamine(anhydrous)N-Acetylmuramyl-tetrapeptide + H2O <-> L-alanine-D-glutamate-meso-2,6-diaminoheptanedioate-D-alanine + N-Acetyl-D-glucosamine(anhydrous)N-Acetylmuramic acid  (cytosol)
   Genes: CDB67390.1 or CDB67583.1 or CDB67316.1

160. Lysophospholipase L2 (2-acylglycerophosphoglycerol, n-C14:1) (rxn08847_c0), EC 3.1.1.5
   2-Acyl-sn-glycero-3-phosphoglycerol tetradec-7-enoyl + H2O -> H+ + Glycerophosphoglycerol + tetradecenoate  (cytosol)
   Genes: CDB67842.1

161. 1-Deoxy-D-xylulose kinase (rxn08380_c0), EC 2.7.1.-
   1-Deoxy-D-xylulose + ATP -> ADP + H+ + 1-deoxy-D-xylulose5-phosphate  (cytosol)
   Genes: CDB69113.1

162. 1-octadec-7-enoyl-sn-glycerol 3-phosphate O-acyltransferase (n-C18:1) (rxn08089_c0), EC 2.3.1.51
   Octadecenoyl-ACP + H+ + 1-octadec-11-enoyl-sn-glycerol 3-phosphate -> 1,2-dioctadec-11-enoyl-sn-glycerol 3-phosphate + ACP  (cytosol)
   Genes: CDB67265.1

163. CDP-diacylglycerol synthetase (n-C18:1) (rxn08312_c0), EC 2.7.7.41
   CTP + 1,2-dioctadec-11-enoyl-sn-glycerol 3-phosphate -> PPi + H+ + CDP-1,2-dioctadec-11-enoylglycerol  (cytosol)
   Genes: CDB68501.1

164. 13-methyl-3-hydroxy-tetra-decanoyl-ACP hydro-lyase (rxn05402_c0), EC 4.2.1.0
   13-methyl-3-hydroxy-tetra-decanoyl-ACP <-> 13-methyl-trans-tetra-dec-2-enoyl-ACP + H2O  (cytosol)
   Genes: CDB69139.1

165. anteisoheptadecanoyl-phosphatidate cytidylyltransferase (rxn10221_c0), EC 2.7.7.41
   1,2-dianteisoheptadecanoyl-sn-glycerol 3-phosphate + CTP -> PPi + H+ + CDP-1,2-dianteisoheptadecanoylglycerol  (cytosol)
   Genes: CDB68501.1

166. 3-hydroxyacyl-[acyl-carrier-protein] dehydratase (n-C18:0) (rxn07979_c0), EC 4.2.1.61
   R-3-Hydroxyoctadecanoyl-acyl-carrierprotein- <-> trans-octadec-2-enoyl-[acyl-carrier protein] + H2O  (cytosol)
   Genes: CDB69139.1

167. 3-Oxooctodecanoyl-ACP:malonyl-[acyl-carrier-protein] C-acyltransferase (decarboxylating) (rxn05460_c0), EC 2.3.1.0
   hexadecanoyl-acp + Malonyl-acyl-carrierprotein- -> CO2 + ACP + 3-Oxooctodecanoyl-ACP  (cytosol)
   Genes: CDB69141.1

168. 3-Hydroxyoctodecanoyl-ACP:NADP+ oxidoreductase (rxn05461_c0), EC 1.1.1.0
   3-Oxooctodecanoyl-ACP + NADPH + H+ <-> 3-Hydroxyoctodecanoyl-ACP + NADP  (cytosol)
   Genes: CDB69142.1

169. trans-Octodec-2-enoyl-ACP hydro-lyase (rxn05462_c0), EC 4.2.1.0
   3-Hydroxyoctodecanoyl-ACP <-> trans-Octodec-2-enoyl-ACP + H2O  (cytosol)
   Genes: CDB69139.1

170. L-Lactate dehydrogenase (menaquinone) (rxn08793_c0), EC 1.1.2.3
   Menaquinone 8 + L-Lactate -> Menaquinol 8 + Pyruvate  (cytosol)
   Genes: CDB67598.1

171. 9-methyl-3-hydroxy-decanoyl-ACP hydro-lyase (rxn05394_c0), EC 4.2.1.0
   9-methyl-3-hydroxy-decanoyl-ACP <-> 9-methyl-trans-dec-2-enoyl-ACP + H2O  (cytosol)
   Genes: CDB69139.1

172. D-mannose-6-phosphate aldose-ketose-isomerase (rxn00559_c0), EC 5.3.1.8
   D-mannose-6-phosphate <-> D-fructose-6-phosphate  (cytosol)
   Genes: CDB69188.1

173. D-glucose-6-phosphate aldose-ketose-isomerase (rxn00558_c0), EC 5.3.1.9
   D-glucose-6-phosphate <-> D-fructose-6-phosphate  (cytosol)
   Genes: CDB68734.1

174. Lysophospholipase L2 (2-acylglycerophosphoethanolamine, n-C14:1) (rxn08840_c0), EC 3.1.1.5
   2-Acyl-sn-glycero-3-phosphoethanolamine tetradec-7-enoyl + H2O -> H+ + Glycerophosphoethanolamine + tetradecenoate  (cytosol)
   Genes: CDB67842.1

175. FACOAL140(ISO) (rxn05247_c0), EC 6.2.1.3
   fa1 + ATP + CoA -> fa1coa + PPi + AMP  (cytosol)
   Genes: CDB69277.1 or CDB67700.1 or CDB69205.1

176. isotetradecanoyl-lipoteichoic acid synthesis (n=24), linked, glucose substituted (rxn10303_c0), EC 2.4.1.52
   Isotetradecanoyllipoteichoic acid (n=24), linked, unsubstituted + 24 UDP-glucose <-> Isotetradecanoyllipoteichoic acid (n=24), linked, glucose substituted + 24 UDP  (cytosol)
   Genes: CDB67619.1

177. CDP-diacylglycerol synthetase (n-C16:0) (rxn08309_c0), EC 2.7.7.41
   1,2-dihexadecanoyl-sn-glycerol 3-phosphate + CTP -> PPi + H+ + CDP-1,2-dihexadecanoylglycerol  (cytosol)
   Genes: CDB68501.1

178. PPTT (rxn03892_c0), EC 2.5.1.-, 2.5.1.33
   Isopentenyldiphosphate + pendp -> PPi + H+ + all-trans-Hexaprenyl diphosphate  (cytosol)
   Genes: CDB68573.1

179. trans-hexaprenyltranstransferase (rxn03891_c0), EC 2.5.1.-, 2.5.1.30
   Isopentenyldiphosphate + all-trans-Hexaprenyl diphosphate -> all-trans-Heptaprenyl diphosphate + PPi + H+  (cytosol)
   Genes: CDB68573.1

180. rxn12008 (rxn12008_c0), EC 2.5.1.-
   Isopentenyldiphosphate + all-trans-Heptaprenyl diphosphate -> Farnesylfarnesylgeraniol + PPi + H+  (cytosol)

181. FACOAL170(ISO) (rxn05252_c0), EC 6.2.1.3
   fa11 + ATP + CoA -> fa11coa + PPi + AMP  (cytosol)
   Genes: CDB69277.1 or CDB67700.1 or CDB69205.1

182. Lysophospholipase L1 (2-acylglycerophosphoethanolamine, n-C18:0) (periplasm) (rxn08808_c0), EC 3.1.1.5
   H2O + H+ + L-2-Lysophosphatidylethanolamine -> Glycerophosphoethanolamine + ocdca  (cytosol)
   Genes: CDB67842.1

183. isohexadecanoyl-lipoteichoic acid synthesis (n=24), linked, glucose substituted (rxn10306_c0), EC 2.4.1.52
   Isohexadecanoyllipoteichoic acid (n=24), linked, unsubstituted + 24 UDP-glucose <-> Isohexadecanoyllipoteichoic acid (n=24), linked, glucose substituted + 24 UDP  (cytosol)
   Genes: CDB67619.1

184. FACOAL150(ISO) (rxn05249_c0), EC 6.2.1.3
   fa3 + ATP + CoA -> fa3coa + PPi + AMP  (cytosol)
   Genes: CDB69277.1 or CDB67700.1 or CDB69205.1

185. isopentadecanoyl-phosphatidate cytidylyltransferase (rxn10223_c0), EC 2.7.7.41
   1,2-diisopentadecanoyl-sn-glycerol 3-phosphate + CTP -> PPi + H+ + CDP-1,2-diisopentadecanoylglycerol  (cytosol)
   Genes: CDB68501.1

186. Lysophospholipase L2 (2-acylglycerophosphotidate, n-C14:1) (rxn08819_c0), EC 3.1.1.5
   2-tetradec-7-enoyl-sn-glycerol 3-phosphate + H2O -> 2 H+ + Glycerol-3-phosphate + tetradecenoate  (cytosol)
   Genes: CDB67842.1

187. murein D,D-endopeptidase (murein4px4px4p) (periplasm) (rxn08898_c0)
   three disacharide linked murein units (tetrapeptide crosslinked tetrapeptide (A2pm->D-ala) & tetrapeptide corsslinked tetrapeptide (A2pm->D-ala)) (middle of chain) + H2O <-> three disacharide linked murein units (tetrapeptide crosslinked tetrapeptide (A2pm->D-ala), one uncrosslinked tetrapaptide) (middle of chain)  (cytosol)
   Genes: CDB68408.1 or CDB68299.1 or CDB67923.1 or CDB67820.1 or CDB68964.1

188. Undecaprenyl-diphospho-N-acetylmuramoyl-(N-acetylglucosamine)- (rxn03409_c0), EC 6.3.1.2
   ATP + NH3 + Undecaprenyl-diphospho-N-acetylmuramoyl--N-acetylglucosamine-L-ala-D-glu-meso-2-6-diaminopimeloyl-D-ala-D-ala -> Undecaprenyl-diphospho-N-acetylmuramoyl-(N-acetylglucosamine)-L-alanyl-D-glutaminyl-meso-2,6-diaminopimeloyl-D-alanyl-D-alanine + ADP + Phosphate + H+  (cytosol)
   Genes: CDB69074.1

189. Maltodextrin phosphorylase (maltohexaose) (rxn08942_c0)
   Phosphate + Maltohexaose <-> Glucose-1-phosphate + Maltopentaose  (cytosol)
   Genes: CDB67455.1 or CDB68808.1

190. Maltodextrin phosphorylase (maltopentaose) (rxn08941_c0)
   Maltopentaose + Phosphate <-> Glucose-1-phosphate + Maltotetraose  (cytosol)
   Genes: CDB67455.1 or CDB68808.1

191. 1,4-alpha-glucan-branching enzyme (rxn05740_c0)
   Phosphate + Glycogen <-> Glucose-1-phosphate + glycogen(n-1)  (cytosol)
   Genes: CDB67455.1 or CDB68808.1

192. glycogen synthase (ADPGlc) (rxn08615_c0), EC 2.4.1.21
   glycogen(n-1) + ADPglucose <-> Glycogen + ADP  (cytosol)
   Genes: CDB68383.1

193. 3-hydroxyacyl-[acyl-carrier-protein] dehydratase (n-C14:1) (rxn07977_c0), EC 4.2.1.61
   (R)-3-hydroxy-cis-myristol-7-eoyl-[acyl-carrier protein] <-> trans-3-cis-7-myristoleoyl-[acyl-carrier protein] + H2O  (cytosol)
   Genes: CDB69139.1

194. hydrogen peroxide reductase (thioredoxin) (rxn09296_c0), EC 1.11.1.-
   H2O2 + trdrd -> 2 H2O + trdox  (cytosol)
   Genes: CDB67441.1

195. 4-amino-2-methyl-5-phosphomethylpyrimidine synthetase (rxn08131_c0)
   H2O + NAD + AIR <-> NADH + 2 Formate + 4 H+ + 4-Amino-5-phosphomethyl-2-methylpyrimidine  (cytosol)
   Genes: CDB67900.1

196. isoheptadecanoyl-phosphatidate cytidylyltransferase (rxn10220_c0), EC 2.7.7.41
   1,2-diisoheptadecanoyl-sn-glycerol 3-phosphate + CTP -> PPi + H+ + CDP-1,2-diisoheptadecanoylglycerol  (cytosol)
   Genes: CDB68501.1

197. polyphosphate kinase (rxn00104_c0), EC 2.7.4.1
   ATP + PPi + H+ <-> ADP + Triphosphate  (cytosol)
   Genes: CDB68692.1

198. adenylate kinase (Inorganic triphosphate) (rxn10052_c0)
   AMP + Triphosphate <-> ADP + PPi  (cytosol)
   Genes: CDB68958.1

199. Amylomaltase (maltohexaose) (rxn08129_c0), EC 2.4.1.25
   Maltose + Maltohexaose <-> Maltoheptaose + D-Glucose  (cytosol)
   Genes: CDB67189.1

200. rxn04132 (rxn04132_c0)
   5-Hydroxyisourate + H2O -> CO2 + H+ + (R)-Allantoin  (cytosol)

201. rxn04133 (rxn04133_c0)
   H2O + 5-Hydroxyisourate -> Allantoin + CO2 + H+  (cytosol)

202. RXN-13329 (rxn23589_c0)
   NH3 + Glyoxalate -> H2O + Iminoglycine  (cytosol)

203. enterobactin Fe(III) binding (spontaneous) (rxn08502_e0)
   Enterobactin + fe3 -> Fe-enterochlin  (extracellular space)

204. O-Succinylbenzoyl-CoA 1,4-dihydroxy-2-naphthoate-lyase (rxn02898_c0), EC 4.1.3.36
   Succinylbenzoyl-CoA -> CoA + 1-4-Dihydroxy-2-naphthoate  (cytosol)

205. TECA4S (rxn10197_c0)
   30 UDP-N-acetyl-D-galactosamine + H2O + 30 UDP-glucose -> 30 UDP + 30 H+ + 30 UMP + tcam  (cytosol)

206. stearoyl-UDP-glucosyltransferase (monoglucosyl) (rxn10282_c0)
   1,2-Diacyl-sn-glycerol dioctadecanoyl + UDP-glucose -> Monoglucosyl-1,2 distearoylglycerol + UDP  (cytosol)

207. stearoyl-UDP-glucosyltransferase (diglucosyl) (rxn10273_c0)
   UDP-glucose + Monoglucosyl-1,2 distearoylglycerol -> UDP + Diglucosyl-1,2 distearoylglycerol  (cytosol)

208. stearoyl-lipoteichoic acid synthesis (n=24), linked, unsubstituted (rxn10291_c0), EC 2.7.8.12
   24 CDPglycerol + Diglucosyl-1,2 distearoylglycerol -> 24 CMP + 24 H+ + Stearoyllipoteichoic acid (n=24), linked, unsubstituted  (cytosol)

209. stearoyl-lipoteichoic acid synthesis (n=24), linked, glucose substituted (rxn10300_c0), EC 2.4.1.52
   Stearoyllipoteichoic acid (n=24), linked, unsubstituted + 24 UDP-glucose <-> Stearoyllipoteichoic acid (n=24), linked, glucose substituted + 24 UDP  (cytosol)
   Genes: CDB67619.1

210. stearoyl-lipoteichoic acid synthesis (n=24), linked, N-acetylglucosamine substituted (rxn10309_c0), EC 2.7.8.-
   24 UDP-N-acetylglucosamine + Stearoyllipoteichoic acid (n=24), linked, unsubstituted -> 24 UDP + Stearoyllipoteichoic acid (n=24), linked, N-acetyl-D-glucosamine  (cytosol)

211. fumarate reductase (rxn08528_c0), EC 1.3.99.1
   Fumarate + 2-Demethylmenaquinol 8 -> Succinate + 2-Demethylmenaquinone 8  (cytosol)

212. diacylglycerol kinase (n-C18:0) (rxn08299_c0), EC 2.7.1.107
   ATP + 1,2-Diacyl-sn-glycerol dioctadecanoyl -> ADP + 1,2-dioctadecanoyl-sn-glycerol 3-phosphate  (cytosol)

213. CDP-diacylglycerol synthetase (n-C18:0) (rxn08311_c0), EC 2.7.7.41
   1,2-dioctadecanoyl-sn-glycerol 3-phosphate + CTP -> CDP-1,2-dioctadecanoylglycerol + PPi + H+  (cytosol)
   Genes: CDB68501.1

214. Adenosine 3',5'-bisphosphate 3'-phosphohydrolase (rxn00137_c0), EC 3.1.3.7
   H2O + Adenosine 3-5-bisphosphate -> Phosphate + AMP  (cytosol)

215. CDP-glycerol:poly(glycerophosphate) glycerophosphotransferase (rxn10192_c0), EC 2.7.8.12
   45 CDPglycerol + N-Acetyl-beta-D-mannosaminyl-1,4-N-acetyl-D- glucosaminyldiphosphoundecaprenol -> 45 CMP + 45 H+ + Prenol-45n teichoic acid  (cytosol)

216. Poly(glycerol-phosphate) alpha-glucosyltransferase (rxn10193_c0), EC 2.4.1.52
   Prenol-45n teichoic acid + 45 UDP-glucose <-> 45 UDP + Prenol-45n teichoic acid-glucose substituted  (cytosol)
   Genes: CDB67619.1

217. 4-amino-2-methyl-5-phosphomethylpyrimidine synthetase (rxn10095_c0)
   H2O + AIR -> 2 Formate + 4 H+ + 4-Amino-5-phosphomethyl-2-methylpyrimidine  (cytosol)

218. RXN-7678 (rxn30917_c0)
   NADP + Chlorophyll b -> NADPH + O2 + 7(1)-Hydroxychlorophyll a  (cytosol)

219. biotin-carboxyl-carrier-protein:carbon-dioxide ligase (ADP-forming) (rxn06672_c0), EC 6.3.4.14
   H2CO3 + Holo-[carboxylase] + ATP -> Carboxybiotin-carboxyl-carrier protein + ADP + Phosphate + H+  (cytosol)
   Genes: CDB69140.1 and CDB69040.1 and CDB69138.1

220. Acetyl-CoA:carbon-dioxide ligase (ADP-forming) (rxn06673_c0), EC 6.4.1.2
   Acetyl-CoA + Carboxybiotin-carboxyl-carrier protein -> Malonyl-CoA + Holo-[carboxylase]  (cytosol)
   Genes: CDB67964.1 and (CDB67964.1 or CDB69137.1)